One subsystem of KBase model GCF_000014765.1, a genome-scale metabolic model of Nitrosomonas eutropha C91: 3 reactions and 2 genes.
The model file names no subsystems; reactions are grouped by the subsystem or pathway that their identifiers have in BiGG, VMH, KEGG or MetaCyc, so a group may be only a fragment of its pathway.

- 3-Hydroxypropanoyl-CoA <=> H2O + Acrylyl-CoA in the cytosol. 3-Hydroxypropionyl-CoA hydro-lyase (EC 4.2.1.116, 4.2.1.17), encoded by NEUT_RS03670. KEGG R03045.
- L-Aspartate + H+ => CO2 + beta-Alanine in the cytosol. L-aspartate 1-carboxy-lyase (beta-alanine-forming) (EC 4.1.1.11, 4.1.1.15), no gene assigned. KEGG R00489.
- ATP + beta-Alanine + Pantoate => PPi + AMP + 2 H+ + PAN in the cytosol. (R)-Pantoate:beta-alanine ligase (AMP-forming) (EC 6.3.2.1), encoded by NEUT_RS11630. KEGG R02473.

Genes: NEUT_RS03670, NEUT_RS11630

Subsystem: beta-Alanine metabolism